R_bromii_L263 (cumbof/muODE): benzoyl-CoA degradation I (aerobic)
Organism: an organism or community that the file does not name
33 reactions and 2 genes.

1. Succinyl-CoA:acetyl-CoA C-acyltransferase, EC 2.3.1.16, 2.3.1.9
   CoA + 3-Oxoadipyl-CoA -> Acetyl-CoA + Succinyl-CoA  (cytosol)
   Genes: NZ_DS480316_1_36

2. (S)-3-Hydroxybutanoyl-CoA:NAD+ oxidoreductase, EC 1.1.1.35
   NAD + (S)-3-Hydroxybutyryl-CoA <-> H+ + NADH + Acetoacetyl-CoA  (cytosol)
   Genes: NZ_DS480316_1_38

3. 3-Hydroxypropionyl-CoA hydro-lyase, EC 4.2.1.116
   3-Hydroxypropanoyl-CoA <-> H2O + Acrylyl-CoA  (cytosol)

4. (S)-3-Hydroxydodecanoyl-CoA hydro-lyase, EC 4.2.1.74
   (S)-3-Hydroxydodecanoyl-CoA <-> H2O + (2E)-Dodecenoyl-CoA  (cytosol)

5. (2S,3S)-3-Hydroxy-2-methylbutanoyl-CoA hydro-liase, EC 4.2.1.150
   2-methyl-3-hydroxy-butyryl-CoA <-> H2O + Tiglyl-CoA  (cytosol)

6. (S)-3-Hydroxyisobutyryl-CoA hydro-lyase, EC 4.2.1.150
   H2O + Methacrylyl-CoA <-> (S)-3-Hydroxyisobutyryl-CoA  (cytosol)

7. (S)-3-Hydroxyhexadecanoyl-CoA:NAD+ oxidoreductase, EC 1.1.1.35
   NAD + (S)-3-Hydroxyhexadecanoyl-CoA <-> H+ + NADH + 3-Oxopalmitoyl-CoA  (cytosol)
   Genes: NZ_DS480316_1_38

8. (S)-3-Hydroxyhexadecanoyl-CoA hydro-lyase, EC 4.2.1.74
   (S)-3-Hydroxyhexadecanoyl-CoA <-> H2O + (2E)-Hexadecenoyl-CoA  (cytosol)

9. (S)-3-Hydroxydodecanoyl-CoA:NAD+ oxidoreductase, EC 1.1.1.35
   NAD + (S)-3-Hydroxydodecanoyl-CoA <-> H+ + NADH + 3-Oxododecanoyl-CoA  (cytosol)
   Genes: NZ_DS480316_1_38

10. (S)-Hydroxydecanoyl-CoA:NAD+ oxidoreductase, EC 1.1.1.35
   NAD + (S)-Hydroxydecanoyl-CoA <-> H+ + NADH + 3-Oxodecanoyl-CoA  (cytosol)
   Genes: NZ_DS480316_1_38

11. (S)-Hydroxydecanoyl-CoA hydro-lyase, EC 4.2.1.74
   (S)-Hydroxydecanoyl-CoA <-> H2O + (2E)-Decenoyl-CoA  (cytosol)

12. (S)-Hydroxyoctanoyl-CoA:NAD+ oxidoreductase, EC 1.1.1.35
   NAD + (S)-Hydroxyoctanoyl-CoA <-> H+ + NADH + 3-Oxooctanoyl-CoA  (cytosol)
   Genes: NZ_DS480316_1_38

13. (S)-Hydroxyoctanoyl-CoA hydro-lyase, EC 4.2.1.74
   (S)-Hydroxyoctanoyl-CoA <-> H2O + (2E)-Octenoyl-CoA  (cytosol)

14. (S)-Hydroxyhexanoyl-CoA:NAD+ oxidoreductase, EC 1.1.1.35
   NAD + (S)-Hydroxyhexanoyl-CoA <-> H+ + NADH + 3-Oxohexanoyl-CoA  (cytosol)
   Genes: NZ_DS480316_1_38

15. (S)-Hydroxyhexanoyl-CoA hydro-lyase, EC 4.2.1.74
   (S)-Hydroxyhexanoyl-CoA <-> H2O + (2E)-Hexenoyl-CoA  (cytosol)

16. 3alpha,7alpha,24-trihydroxy-5beta-cholestanoyl-CoA:NAD+ oxidoreductase, EC 1.1.1.35
   NAD + 3alpha,7alpha,24-Trihydroxy-5beta-cholestanoyl-CoA <-> H+ + NADH + 3alpha,7alpha-Dihydroxy-5beta-24-oxocholestanoyl-CoA  (cytosol)
   Genes: NZ_DS480316_1_38

17. 3alpha,7alpha,12alpha,24-tetrahydroxy-5beta-cholestanoyl-CoA:NAD+ oxidoreductase, EC 1.1.1.35
   NAD + 3alpha,7alpha,12alpha,24-Tetrahydroxy-5beta-cholestanoyl-CoA <-> H+ + NADH + 3alpha,7alpha,12alpha-Trihydroxy-5beta-24-oxocholestanoyl-CoA  (cytosol)
   Genes: NZ_DS480316_1_38

18. 3alpha,7alpha,12alpha,24-tetrahydroxy-5beta-cholestanoyl-CoA:NAD+ oxidoreductase, EC 1.1.1.35
   NAD + (24R,25R)-3alpha,7alpha,12alpha,24-Tetrahydroxy-5beta-cholestan-26- oyl-CoA <-> H+ + NADH + 3alpha,7alpha,12alpha-Trihydroxy-5beta-24-oxocholestanoyl-CoA  (cytosol)
   Genes: NZ_DS480316_1_38

19. (3S)-3-Hydroxyacyl-CoA:NAD+ oxidoreductase, EC 1.1.1.35
   NAD + (Hydroxymethylphenyl)succinyl-CoA <-> H+ + NADH + Benzoylsuccinyl-CoA  (cytosol)
   Genes: NZ_DS480316_1_38

20. (S)-3-hydroxyacyl-CoA:NAD+ oxidoreductase, EC 1.1.1.35
   H+ + NADH + 3-Oxoadipyl-CoA -> NAD + (3S)-3-Hydroxyadipyl-CoA  (cytosol)
   Genes: NZ_DS480316_1_38

21. (3S)-3-Hydroxyacyl-CoA:NAD+ oxidoreductase, EC 1.1.1.35
   NAD + (S)-3-Hydroxyacyl-CoA <-> H+ + NADH + 3-Oxoacyl-CoA  (cytosol)
   Genes: NZ_DS480316_1_38

22. (3S)-3-Hydroxyacyl-CoA hydro-lyase, EC 4.2.1.74
   (S)-3-Hydroxyacyl-CoA <-> H2O + trans-2-Enoyl-CoA  (cytosol)

23. (S)-3-Hydroxytetradecanoyl-CoA:NAD+ oxidoreductase, EC 1.1.1.35
   H+ + NADH + 3-Oxotetradecanoyl-CoA -> NAD + (S)-3-Hydroxytetradecanoyl-CoA  (cytosol)
   Genes: NZ_DS480316_1_38

24. (S)-3-Hydroxytetradecanoyl-CoA hydro-lyase, EC 4.2.1.74
   (S)-3-Hydroxytetradecanoyl-CoA <-> H2O + (2E)-Tetradecenoyl-CoA  (cytosol)

25. rxn07679, EC 4.2.1.74
   3-Hydroxy-OPC8-CoA <-> H2O + trans-2-Enoyl-OPC8-CoA  (cytosol)

26. rxn07680, EC 1.1.1.35
   NAD + 3-Hydroxy-OPC8-CoA <-> H+ + NADH + 3-Oxo-OPC8-CoA  (cytosol)
   Genes: NZ_DS480316_1_38

27. rxn07683, EC 4.2.1.74
   3-Hydroxy-OPC6-CoA <-> H2O + trans-2-Enoyl-OPC6-CoA  (cytosol)

28. rxn07684, EC 1.1.1.35
   NAD + 3-Hydroxy-OPC6-CoA <-> H+ + NADH + 3-Oxo-OPC6-CoA  (cytosol)
   Genes: NZ_DS480316_1_38

29. rxn07687, EC 4.2.1.74
   3-Hydroxy-OPC4-CoA <-> H2O + trans-2-Enoyl-OPC4-CoA  (cytosol)

30. rxn07688, EC 1.1.1.35
   NAD + 3-Hydroxy-OPC4-CoA <-> H+ + NADH + 3-Oxo-OPC4-CoA  (cytosol)
   Genes: NZ_DS480316_1_38

31. 3-hydroxy-5-methylhex-4-enoyl-CoA:NAD+ oxidoreductase, EC 1.1.1.35
   NAD + 3-Hydroxy-5-methylhex-4-enoyl-CoA <-> H+ + NADH + 5-Methyl-3-oxo-4-hexenoyl-CoA  (cytosol)
   Genes: NZ_DS480316_1_38

32. 3-hydroxyacyl-CoA dehydrogenase (3-oxooctadecanoyl-CoA), EC 1.1.1.35
   NAD + (S)-3-Hydroxyoctadecanoyl-CoA -> H+ + NADH + 3-Oxostearoyl-CoA  (cytosol)
   Genes: NZ_DS480316_1_38

33. 3-Hydroxy-2-methylpropanoate:NAD+ oxidoreductase, EC 1.1.1.35
   NAD + (2R)-3-hydroxy-2-methylpropanoate <-> H+ + NADH + (2S)-2-methyl-3-oxopropanoate  (cytosol)
   Genes: NZ_DS480316_1_38